Clostridium_innocuum_HFG2 (aitorres2/Analysis-of-Metabolic-Interactions-in-a-Synthetic-Consortium-Including-Butyrogenic-Gut-Microbes): Entner-Doudoroff pathway III (semi-phosphorylative)
Organism: [Clostridium] innocuum
37 reactions and 6 genes.

1. 2,5-dioxopentanoate:NADP+ 5-oxidoreductase, EC 1.2.1.3, 1.1.1.70
   H2O + NADP + 2,5-Dioxopentanoate <=> 2 H+ + 2-Oxoglutarate + NADPH  (cytosol)
   Genes: contig_9_55984_54689
   KEGG R00264; MetaNetX MNXR106443

2. 2-phospho-D-glycerate hydro-lyase (phosphoenolpyruvate-forming), EC 4.2.1.11
   2-Phospho-D-glycerate <=> H2O + Phosphoenolpyruvate  (cytosol)
   Genes: contig_53_288863_287571
   KEGG R00658; MetaNetX MNXR97932

3. ATP:pyruvate 2-O-phosphotransferase, EC 2.7.1.40
   H+ + ADP + Phosphoenolpyruvate => Pyruvate + ATP  (cytosol)
   Genes: contig_36_76800_75406
   KEGG R00200; MetaNetX MNXR103371

4. GTP:pyruvate 2-O-phosphotransferase, EC 2.7.1.40
   H+ + Phosphoenolpyruvate + GDP => Pyruvate + GTP  (cytosol)
   Genes: contig_36_76800_75406
   KEGG R00430; MetaNetX MNXR100460

5. CTP:pyruvate 2-O-phosphotransferase, EC 2.7.1.40
   H+ + Phosphoenolpyruvate + CDP => Pyruvate + CTP  (cytosol)
   Genes: contig_36_76800_75406
   KEGG R00572; MetaNetX MNXR103373

6. UTP:pyruvate 2-O-phosphotransferase, EC 2.7.1.40
   H+ + UDP + Phosphoenolpyruvate => Pyruvate + UTP  (cytosol)
   Genes: contig_36_76800_75406
   KEGG R00659; MetaNetX MNXR103372

7. ITP:pyruvate 2-O-phosphotransferase, EC 2.7.1.40
   H+ + Phosphoenolpyruvate + IDP => Pyruvate + ITP  (cytosol)
   Genes: contig_36_76800_75406
   KEGG R00724; MetaNetX MNXR103374

8. dATP:pyruvate 2-O-phosphotransferase, EC 2.7.1.40
   H+ + Phosphoenolpyruvate + dADP => Pyruvate + dATP  (cytosol)
   Genes: contig_36_76800_75406
   KEGG R01138; MetaNetX MNXR97145

9. dGTP:pyruvate 2-O-phosphotransferase, EC 2.7.1.40
   H+ + Phosphoenolpyruvate + dGDP => Pyruvate + dGTP  (cytosol)
   Genes: contig_36_76800_75406
   KEGG R01858; MetaNetX MNXR95613

10. NTP:pyruvate O2-phosphotransferase, EC 2.7.1.40
   H+ + Phosphoenolpyruvate + NDP => Pyruvate + NTP  (cytosol)
   Genes: contig_36_76800_75406
   KEGG R02320; MetaNetX MNXR107441

11. Acetaldehyde:NAD+ oxidoreductase, EC 1.2.1.3, 1.1.1.70
   H2O + NAD + Acetaldehyde => 2 H+ + NADH + Acetate  (cytosol)
   Genes: contig_9_55984_54689
   KEGG R00710; MetaNetX MNXR95749

12. 3-aminopropanal:NAD+ oxidoreductase, EC 1.2.1.3, 1.1.1.70
   2 H+ + NADH + beta-Alanine <=> H2O + NAD + 3-Aminopropanal  (cytosol)
   Genes: contig_9_55984_54689
   KEGG R00904; MetaNetX MNXR95748

13. 2-Phospho-D-glycerate 2,3-phosphomutase, EC 5.4.2.12
   2-Phospho-D-glycerate <=> 3-Phosphoglycerate  (cytosol)
   Genes: contig_4_122465_121722 or contig_43_267644_266067
   KEGG R01518; MetaNetX MNXR102547

14. D-gluconate hydro-lyase (2-dehydro-3-deoxy-D-gluconate-forming), EC 4.2.1.140, 4.2.1.39
   GLCN => H2O + 2-keto-3-deoxygluconate  (cytosol)
   Genes: contig_36_18507_16858
   MetaNetX MNXR107047

15. D-Glyceraldehyde:NAD+ oxidoreductase, EC 1.2.1.3, 1.1.1.70
   H2O + NAD + D-Glyceraldehyde => 2 H+ + NADH + Glycerate  (cytosol)
   Genes: contig_9_55984_54689
   KEGG R01752; MetaNetX MNXR100310

16. 4-Aminobutyraldehyde:NAD+ oxidoreductase, EC 1.2.1.3, 1.1.1.70
   H2O + NADP + 4-Aminobutanal => 2 H+ + NADPH + GABA  (cytosol)
   Genes: contig_9_55984_54689
   KEGG R01986; MetaNetX MNXR94991

17. 4-aminobutanal:NAD+ 1-oxidoreductase, EC 1.2.1.3, 1.1.1.70
   H2O + NAD + 4-Aminobutanal => 2 H+ + NADH + GABA  (cytosol)
   Genes: contig_9_55984_54689
   KEGG R02549; MetaNetX MNXR95191

18. Indole-3-acetaldehyde:NAD+ oxidoreductase, EC 1.2.1.3, 1.1.1.70
   H2O + NAD + Indoleacetaldehyde <=> 2 H+ + NADH + Indoleacetate  (cytosol)
   Genes: contig_9_55984_54689
   KEGG R02678; MetaNetX MNXR95744

19. 2-Propyn-1-al:NAD+ oxidoreductase, EC 1.2.1.3, 1.1.1.70
   H2O + NAD + 2-Propyn-1-al <=> 2 H+ + NADH + Propynoate  (cytosol)
   Genes: contig_9_55984_54689
   KEGG R02940; MetaNetX MNXR107839

20. D-Glucuronolactone:NAD+ oxidoreductase, EC 1.2.1.3, 1.1.1.70
   2 H2O + NAD + Glucurone => 3 H+ + NADH + D-Glucarate  (cytosol)
   Genes: contig_9_55984_54689
   KEGG R02957; MetaNetX MNXR95753

21. 4-Trimethylammoniobutanal:NAD+ 1-oxidoreductase, EC 1.2.1.3, 1.1.1.70
   H2O + NAD + 4-Trimethylammoniobutanal <=> 2 H+ + NADH + gamma-butyrobetaine  (cytosol)
   Genes: contig_9_55984_54689
   KEGG R03283; MetaNetX MNXR108074

22. 3,4-Dihydroxyphenylacetaldehyde:NAD+ oxidoreductase, EC 1.2.1.3, 1.1.1.70
   H2O + NAD + Protocatechuatealdehyde <=> 2 H+ + NADH + Homoprotocatechuate  (cytosol)
   Genes: contig_9_55984_54689
   KEGG R03300; MetaNetX MNXR94831

23. (S)-Methylmalonate semialdehyde:NAD+ oxidoreductase, EC 1.2.1.3, 1.1.1.70
   H2O + NAD + 3-Oxo-2-methylpropanoate <=> 2 H+ + NADH + Methylmalonate  (cytosol)
   Genes: contig_9_55984_54689

24. Imidazole acetaldehyde:NAD+ oxidoreductase, EC 1.2.1.3, 1.1.1.70
   H2O + NAD + Imidazole acetaldehyde <=> 2 H+ + NADH + 4-Imidazoleacetate  (cytosol)
   Genes: contig_9_55984_54689
   KEGG R04065; MetaNetX MNXR95745

25. 3-Phospho-D-erythronate hydro-lyase, EC 4.2.1.11
   3-Phospho-D-erythronate <=> H2O + Phosphoenol-4-deoxy-3-tetrulosonate  (cytosol)
   Genes: contig_53_288863_287571
   KEGG R04206; MetaNetX MNXR108733

26. 3alpha,7alpha-Dihydroxy-5beta-cholestan-26-al:NAD+ oxidoreductase, EC 1.2.1.3, 1.1.1.70
   H2O + NAD + 3alpha,7alpha-Dihydroxy-5beta-cholestan-26-al <=> 2 H+ + NADH + 3alpha,7alpha-Dihydroxy-5beta-cholestanate  (cytosol)
   Genes: contig_9_55984_54689
   KEGG R04506; MetaNetX MNXR108934

27. 3,4-Dihydroxymandelaldehyde:NAD+ oxidoreductase, EC 1.2.1.3, 1.1.1.70
   H2O + NAD + 3,4-Dihydroxymandelaldehyde <=> 2 H+ + NADH + Dihydroxymandelic acid  (cytosol)
   Genes: contig_9_55984_54689
   KEGG R04882; MetaNetX MNXR109188

28. 3-Methoxy-4-hydroxyphenylglycolaldehyde:NAD+ oxidoreductase, EC 1.2.1.3, 1.1.1.70
   H2O + NAD + 3-Methoxy-4-hydroxyphenylglycolaldehyde <=> 2 H+ + NADH + Vanillylmandelic acid  (cytosol)
   Genes: contig_9_55984_54689
   KEGG R04891; MetaNetX MNXR109196

29. 5-Hydroxyindoleacetaldehyde:NAD+ oxidoreductase, EC 1.2.1.3, 1.1.1.70
   H2O + NAD + 5-Hydroxyindoleacetaldehyde <=> 2 H+ + NADH + 5-Hydroxyindoleacetate  (cytosol)
   Genes: contig_9_55984_54689
   KEGG R04903; MetaNetX MNXR109205

30. N4-Acetylaminobutanal:NAD+ oxidoreductase, EC 1.2.1.3, 1.1.1.70
   H2O + NAD + N4-Acetylaminobutanal <=> 2 H+ + NADH + 4-Acetamidobutanoate  (cytosol)
   Genes: contig_9_55984_54689
   KEGG R05050; MetaNetX MNXR101805

31. Chloroacetaldehyde:NAD+ oxidoreductase, EC 1.2.1.3, 1.1.1.70
   H2O + NAD + 2-Chloroethanal <=> 2 H+ + NADH + Chloroacetic acid  (cytosol)
   Genes: contig_9_55984_54689
   KEGG R05286; MetaNetX MNXR109457

32. Aldehyde:NAD+ oxidoreductase, EC 1.2.1.3, 1.1.1.70
   H2O + NAD + Perillaldehyde <=> 2 H+ + NADH + Perillic acid  (cytosol)
   Genes: contig_9_55984_54689
   KEGG R06366; MetaNetX MNXR110183

33. 1-octanal dehydrogenase (NAD+), EC 1.2.1.3, 1.1.1.70
   H2O + NAD + octanal <=> 2 H+ + NADH + octanoate  (cytosol)
   Genes: contig_9_55984_54689
   MetaNetX MNXR95760

34. fatty aldehyde dehydrogenase, EC 1.2.1.3, 1.1.1.70
   H2O + NAD + 1-Octanal <=> 2 H+ + NADH + octanoate  (cytosol)
   Genes: contig_9_55984_54689

35. aldehyde dehydrogenase, putative / antiquitin, putative, EC 1.2.1.3, 1.1.1.70
   H2O + NADP + Acetaldehyde => 2 H+ + NADPH + Acetate  (cytosol)
   Genes: contig_9_55984_54689

36. 3-Butyn-1-al:NAD+ oxidoreductase, EC 1.2.1.3, 1.1.1.70
   H2O + NAD + 3-Butyn-1-al <=> 2 H+ + NADH + 3-Butynoate  (cytosol)
   Genes: contig_9_55984_54689

37. ALDEHYDE DEHYDROGENASE, EC 1.2.1.3, 1.1.1.70
   H2O + NAD + 2-Oxopropanal => 2 H+ + Pyruvate + NADH  (cytosol)
   Genes: contig_9_55984_54689

Genes: contig_36_76800_75406, contig_9_55984_54689, contig_53_288863_287571, contig_4_122465_121722, contig_43_267644_266067, contig_36_18507_16858